Aminobenzoate degradation in Ralstonia solanacearum CFBP2957
Subsystem of Path2Models BMID000000140953, a genome-scale metabolic model of Ralstonia solanacearum CFBP2957. It holds 6 reactions and 9 genes.
The model assigns no subsystems; reactions are grouped by the KEGG pathway of their KEGG reaction, so a group may be only a fragment of its pathway. Arrows are two-way because the pipeline did not curate directions.

1. (S)-3-Hydroxybutanoyl-CoA hydro-lyase, EC 4.2.1.-, 4.2.1.116, 4.2.1.17, 4.2.1.55
   H2O + crotonoyl-CoA(4-) <=> (S)-3-hydroxybutanoyl-CoA(4-)  (intracellular)
   Genes: RCFBP_10586 or RCFBP_21187

2. 4-Nitrophenyl phosphate phosphohydrolase, EC 3.1.3.1, 3.1.3.2, 3.1.3.41
   H2O + 4-nitrophenyl phosphate <=> H(+) + 4-nitrophenolate + phosphate  (intracellular)
   Genes: RCFBP_21348 or RCFBP_21349

3. Anthranilate,NADH:oxygen oxidoreductase (1,2-hydroxylating, deaminating, decarboxylating), EC 1.14.12.1
   3 H(+) + NADH(2-) + anthranilate + dioxygen <=> CO(2) + NH4(+) + catechol + NAD(+)  (intracellular)
   Genes: RCFBP_20191 or RCFBP_20194

4. Anthranilate,NADPH:oxygen oxidoreductase (1,2-hydroxylating, deaminating, decarboxylating), EC 1.14.12.1
   3 H(+) + anthranilate + dioxygen + NADPH <=> CO(2) + NH4(+) + catechol + NADP(+)  (intracellular)
   Genes: RCFBP_20191 or RCFBP_20194

5. Nitrile aminohydrolase, EC 3.5.5.1, 3.5.5.5, 3.5.5.7
   2 H2O + benzonitrile <=> NH4(+) + benzoate  (intracellular)
   Genes: RCFBP_10789

6. Benzoyl phosphate phosphohydrolase, EC 3.6.1.7
   H2O + Benzoyl phosphate <=> 2 H(+) + benzoate + phosphate  (intracellular)
   Genes: RCFBP_10093 or RCFBP_21268